# Aminoacyl-tRNA biosynthesis - Bradyrhizobium sp. CCGE-LA001
KEGG pathway brc00970
Organism: Bradyrhizobium sp. CCGE-LA001 (Prokaryotes > Bacteria > Alphaproteobacteria > Bradyrhizobium)
Derived from the reference map by orthology, which does not show that the pathway is active here.
Only part of this genome's gene assignments is listed here.
Class: Genetic Information Processing > Translation

Reactions
  L-Tyrosine => L-Tyrosyl-tRNA(Tyr). ATP + L-Tyrosine + tRNA(Tyr) <=> AMP + Diphosphate + L-Tyrosyl-tRNA(Tyr) (R02918, EC 6.1.1.1). Catalysed by tyrosyl-tRNA synthetase: BCCGELA001_18050.
  L-Alanine => L-Alanyl-tRNA. ATP + L-Alanine + tRNA(Ala) <=> AMP + Diphosphate + L-Alanyl-tRNA (R03038, EC 6.1.1.7). Catalysed by alanyl-tRNA synthetase: BCCGELA001_24505.
  L-Arginine => L-Arginyl-tRNA(Arg). ATP + L-Arginine + tRNA(Arg) <=> AMP + Diphosphate + L-Arginyl-tRNA(Arg) (R03646, EC 6.1.1.19). Catalysed by arginyl-tRNA synthetase: BCCGELA001_20185.
  L-Asparaginyl-tRNA(Asn) => L-Aspartyl-tRNA(Asn). L-Asparaginyl-tRNA(Asn) + L-Glutamate + Orthophosphate + ADP <=> L-Aspartyl-tRNA(Asn) + L-Glutamine + ATP + H2O (R04212, EC 6.3.5.6). Catalysed by aspartyl-tRNA(Asn)/glutamyl-tRNA(Gln) amidotransferase subunit A: BCCGELA001_13275, BCCGELA001_14525, gatA (BCCGELA001_21560), BCCGELA001_23845, BCCGELA001_33405; aspartyl-tRNA(Asn)/glutamyl-tRNA(Gln) amidotransferase subunit B: gatB (BCCGELA001_21550); aspartyl-tRNA(Asn)/glutamyl-tRNA(Gln) amidotransferase subunit C: BCCGELA001_21570.
  L-Cysteine => L-Cysteinyl-tRNA(Cys). ATP + L-Cysteine + tRNA(Cys) <=> AMP + Diphosphate + L-Cysteinyl-tRNA(Cys) (R03650, EC 6.1.1.16). Catalysed by cysteinyl-tRNA synthetase: BCCGELA001_15735.
  L-Glutamine => Glutaminyl-tRNA. ATP + L-Glutamine + tRNA(Gln) <=> AMP + Diphosphate + Glutaminyl-tRNA (R03652, EC 6.1.1.18). Catalysed by glutaminyl-tRNA synthetase: BCCGELA001_20485.
  Glutaminyl-tRNA => L-Glutamyl-tRNA(Gln). Glutaminyl-tRNA + L-Glutamate + Orthophosphate + ADP <=> L-Glutamyl-tRNA(Gln) + L-Glutamine + ATP + H2O (R03905, EC 6.3.5.7). Catalysed by aspartyl-tRNA(Asn)/glutamyl-tRNA(Gln) amidotransferase subunit A: BCCGELA001_13275, BCCGELA001_14525, gatA, BCCGELA001_23845, BCCGELA001_33405; aspartyl-tRNA(Asn)/glutamyl-tRNA(Gln) amidotransferase subunit B: gatB; aspartyl-tRNA(Asn)/glutamyl-tRNA(Gln) amidotransferase subunit C: BCCGELA001_21570.
  Glycine => Glycyl-tRNA(Gly). ATP + Glycine + tRNA(Gly) <=> AMP + Diphosphate + Glycyl-tRNA(Gly) (R03654, EC 6.1.1.14). Catalysed by glycyl-tRNA synthetase alpha chain: BCCGELA001_27095; glycyl-tRNA synthetase beta chain: BCCGELA001_27090.
  L-Histidine => L-Histidyl-tRNA(His). ATP + L-Histidine + tRNA(His) <=> AMP + Diphosphate + L-Histidyl-tRNA(His) (R03655, EC 6.1.1.21). Catalysed by histidyl-tRNA synthetase: BCCGELA001_06610.
  L-Isoleucine => L-Isoleucyl-tRNA(Ile). ATP + L-Isoleucine + tRNA(Ile) <=> AMP + Diphosphate + L-Isoleucyl-tRNA(Ile) (R03656, EC 6.1.1.5). Catalysed by isoleucyl-tRNA synthetase: BCCGELA001_06445.
  L-Leucine => L-Leucyl-tRNA. ATP + L-Leucine + tRNA(Leu) <=> AMP + Diphosphate + L-Leucyl-tRNA (R03657, EC 6.1.1.4). Catalysed by leucyl-tRNA synthetase: BCCGELA001_01015.
  L-Lysine => L-Lysyl-tRNA. ATP + L-Lysine + tRNA(Lys) <=> AMP + Diphosphate + L-Lysyl-tRNA (R03658, EC 6.1.1.6). Catalysed by lysyl-tRNA synthetase, class I: lysK (BCCGELA001_33960).
  L-Methionine => L-Methionyl-tRNA. ATP + L-Methionine + tRNA(Met) <=> AMP + Diphosphate + L-Methionyl-tRNA (R03659, EC 6.1.1.10). Catalysed by methionyl-tRNA synthetase: BCCGELA001_19130.
  L-Methionyl-tRNA + 10-Formyltetrahydrofolate <=> Tetrahydrofolate + N-Formylmethionyl-tRNA (R03940, EC 2.1.2.9). Catalysed by methionyl-tRNA formyltransferase: BCCGELA001_03795, BCCGELA001_19825, BCCGELA001_25490.
  L-Phenylalanine => L-Phenylalanyl-tRNA(Phe). ATP + L-Phenylalanine + tRNA(Phe) <=> AMP + Diphosphate + L-Phenylalanyl-tRNA(Phe) (R03660, EC 6.1.1.20). Catalysed by phenylalanyl-tRNA synthetase alpha chain: BCCGELA001_00645; phenylalanyl-tRNA synthetase beta chain: BCCGELA001_00650.
  L-Proline => L-Prolyl-tRNA(Pro). ATP + L-Proline + tRNA(Pro) <=> AMP + Diphosphate + L-Prolyl-tRNA(Pro) (R03661, EC 6.1.1.15). Catalysed by prolyl-tRNA synthetase: BCCGELA001_20690.
  L-Serine => L-Seryl-tRNA(Ser). ATP + L-Serine + tRNA(Ser) <=> AMP + Diphosphate + L-Seryl-tRNA(Ser) (R03662, EC 6.1.1.11). Catalysed by seryl-tRNA synthetase: BCCGELA001_20145.
  L-Threonine => L-Threonyl-tRNA(Thr). ATP + L-Threonine + tRNA(Thr) <=> AMP + Diphosphate + L-Threonyl-tRNA(Thr) (R03663, EC 6.1.1.3). Catalysed by threonyl-tRNA synthetase: BCCGELA001_23375.
  L-Tryptophan => L-Tryptophanyl-tRNA(Trp). ATP + L-Tryptophan + tRNA(Trp) <=> AMP + Diphosphate + L-Tryptophanyl-tRNA(Trp) (R03664, EC 6.1.1.2). Catalysed by tryptophanyl-tRNA synthetase: BCCGELA001_00125.
  L-Valine => L-Valyl-tRNA(Val). ATP + L-Valine + tRNA(Val) <=> AMP + Diphosphate + L-Valyl-tRNA(Val) (R03665, EC 6.1.1.9). Catalysed by valyl-tRNA synthetase: BCCGELA001_18860, BCCGELA001_28750.
  L-Aspartate => L-Aspartyl-tRNA(Asp). tRNA(Asp) + L-Aspartate + ATP <=> L-Aspartyl-tRNA(Asp) + Diphosphate + AMP (R05577, EC 6.1.1.12). Catalysed by aspartyl-tRNA synthetase: BCCGELA001_17280.
  L-Glutamate => L-Glutamyl-tRNA(Glu). tRNA(Glu) + L-Glutamate + ATP <=> L-Glutamyl-tRNA(Glu) + Diphosphate + AMP (R05578, EC 6.1.1.17). Catalysed by glutamyl-tRNA synthetase: BCCGELA001_20490.
  L-Serine => L-Seryl-tRNA(Sec). ATP + L-Serine + tRNA(Sec) <=> AMP + Diphosphate + L-Seryl-tRNA(Sec) (R08218, EC 6.1.1.11). Catalysed by seryl-tRNA synthetase: BCCGELA001_20145.

Other genes on the map
  BCCGELA001_18830: tRNA-Asn [K14220]
  BCCGELA001_10715: tRNA-Lys [K14229]
  BCCGELA001_33250: tRNA-Met [K14230]
  BCCGELA001_22895: tRNA-Trp [K14235]
